HS (PaulineGHG/aucomana): factor 430 biosynthesis
Organism: an organism or community that the file does not name
3 reactions and 4 genes.

reaction | equation | compartment | EC | gene rule | PMID
siroheme synthase | S-adenosyl-L-methionine + uroporphyrinogen-III => H+ + S-adenosyl-L-homocysteine + precorrin-1 | cytosol | - | (EcHS_A1878) or (EcHS_A4023) or (EcHS_A3564) or (EcHS_A3669) | -
siroheme synthase | S-adenosyl-L-methionine + precorrin-1 => S-adenosyl-L-homocysteine + precorrin-2 | cytosol | - | (EcHS_A3669) or (EcHS_A4023) or (EcHS_A3564) or (EcHS_A1878) | -
siroheme synthase | NAD+ + precorrin-2 => NADH + 2 H+ + sirohydrochlorin | cytosol | - | EcHS_A3564 | -